alpha-Linolenic acid metabolism in an organism or community that the file does not name
Subsystem of Model_iCZ946 (Fabian11lrg/CobraPy-Model-Photosynthesis), a genome-scale metabolic model of an organism or community that the file does not name. It holds 19 reactions and 12 genes.

1. linoleate 13S-lipoxygenase (LNLNCALO), EC 1.13.11.12
   alpha-Linolenic acid, C18:3, n-3 + O2 → (9Z,11E,15Z)-(13S)-Hydroperoxyoctadeca-9,11,15-trienoate  (cytoplasm)
   Genes: GL433835.1.92

2. (9Z,11E,15Z)-(13S)-hydroperoxyoctadeca-9,11,15-trienoate 12,13-hydro-lyase (HPOTHL), EC 4.2.1.92
   (9Z,11E,15Z)-(13S)-Hydroperoxyoctadeca-9,11,15-trienoate → H2O + (9Z,15Z)-(13S)-12,13-Epoxyoctadeca-9,11,15-trienoate  (cytoplasm)
   Genes: maker_Scaffold_1389-augustus-gene-0.53

3. (9Z)-(13S)-12,13-Epoxyoctadeca-9,11,15-trienoate isomerase (EOTREI), EC 5.3.99.6
   (9Z,15Z)-(13S)-12,13-Epoxyoctadeca-9,11,15-trienoate → (15Z)-12-Oxophyto-10,15-dienoate  (cytoplasm)

4. 12-oxophytodienoic acid reductase (OPDAR), EC 1.3.1.42
   H+ + NADPH + (15Z)-12-Oxophyto-10,15-dienoate → NADP+ + 8-[(1R,2R)-3-Oxo-2-{(Z)-pent-2-enyl}cyclopentyl]octanoate  (cytoplasm)
   Genes: maker_Scaffold_17-augustus-gene-0.42

5. OPC-8:0 CoA ligase (OPC8COAL), EC 6.2.1.-
   ATP + CoA + 8-[(1R,2R)-3-Oxo-2-{(Z)-pent-2-enyl}cyclopentyl]octanoate → AMP + Diphosphate + OPC8-CoA  (cytoplasm)
   Genes: maker_Scaffold_198-augustus-gene-0.150

6. OPC-8:0 CoA:oxygen 2-oxidoreductase (OPC8COAOR), EC 1.3.3.6
   FAD + OPC8-CoA → FADH2 + trans-2-Enoyl-OPC8-CoA  (cytoplasm)
   Genes: maker_Scaffold_149-augustus-gene-0.129 or genemark_Scaffold_2362-abinit-gene-0.3 or genemark_Scaffold_97-abinit-gene-0.20 or maker_Scaffold_58-augustus-gene-0.54 or maker_Scaffold_245-augustus-gene-0.27 or genemark_Scaffold_1220-abinit-gene-0.13

7. trans-2-enoyl-OPC-8:0 CoA hydratase (OPC8COAT2EH), EC 4.2.1.17
   H2O + trans-2-Enoyl-OPC8-CoA → 3-Hydroxy-OPC8-CoA  (cytoplasm)
   Genes: maker_Scaffold_1108-snap-gene-0.33

8. 3-hydroxy-OPC-8:0 CoA dehydrogenase (OPC8COA3HDH), EC 4.2.1.17
   NAD+ + 3-Hydroxy-OPC8-CoA → H+ + NADH + 3-Oxo-OPC8-CoA  (cytoplasm)
   Genes: maker_Scaffold_1108-snap-gene-0.33

9. OPC-6:0 CoA:acetyl-CoA acyltransferase (OPC6COAAT), EC 2.3.1.16
   CoA + 3-Oxo-OPC8-CoA → Acetyl-CoA + OPC6-CoA  (cytoplasm)
   Genes: maker_Scaffold_53-snap-gene-0.110

10. OPC-6:0 CoA:oxygen 2-oxidoreductase (OPC6COAOR), EC 1.3.3.6
   FAD + OPC6-CoA → FADH2 + trans-2-Enoyl-OPC6-CoA  (cytoplasm)
   Genes: maker_Scaffold_149-augustus-gene-0.129 or genemark_Scaffold_2362-abinit-gene-0.3 or genemark_Scaffold_97-abinit-gene-0.20 or maker_Scaffold_58-augustus-gene-0.54 or maker_Scaffold_245-augustus-gene-0.27 or genemark_Scaffold_1220-abinit-gene-0.13

11. trans-2-enoyl-OPC-6:0 CoA hydratase (OPC6COAT2EH), EC 4.2.1.17
   H2O + trans-2-Enoyl-OPC6-CoA → 3-Hydroxy-OPC6-CoA  (cytoplasm)
   Genes: maker_Scaffold_1108-snap-gene-0.33

12. 3-hydroxy-OPC-6:0 CoA dehydrogenase (OPC6COA3HDH), EC 4.2.1.17
   NAD+ + 3-Hydroxy-OPC6-CoA → H+ + NADH + 3-Oxo-OPC6-CoA  (cytoplasm)
   Genes: maker_Scaffold_1108-snap-gene-0.33

13. OPC-4:0 CoA:acetyl-CoA acyltransferase (OPC4COAAT), EC 2.3.1.16
   CoA + 3-Oxo-OPC6-CoA → Acetyl-CoA + OPC4-CoA  (cytoplasm)
   Genes: maker_Scaffold_53-snap-gene-0.110

14. OPC-4:0 CoA:oxygen 2-oxidoreductase (OPC4COAOR), EC 1.3.3.6
   FAD + OPC4-CoA → FADH2 + trans-2-Enoyl-OPC4-CoA  (cytoplasm)
   Genes: maker_Scaffold_149-augustus-gene-0.129 or genemark_Scaffold_2362-abinit-gene-0.3 or genemark_Scaffold_97-abinit-gene-0.20 or maker_Scaffold_58-augustus-gene-0.54 or maker_Scaffold_245-augustus-gene-0.27 or genemark_Scaffold_1220-abinit-gene-0.13

15. trans-2-enoyl-OPC-4:0 CoA hydratase (OPC4COAT2EH), EC 4.2.1.17
   H2O + trans-2-Enoyl-OPC4-CoA → 3-Hydroxy-OPC4-CoA  (cytoplasm)
   Genes: maker_Scaffold_1108-snap-gene-0.33

16. 3-hydroxy-OPC-4:0 CoA dehydrogenase (OPC4COA3HDH), EC 4.2.1.17
   NAD+ + 3-Hydroxy-OPC4-CoA → H+ + NADH + 3-Oxo-OPC4-CoA  (cytoplasm)
   Genes: maker_Scaffold_1108-snap-gene-0.33

17. (+)-7-isojasmonic acid CoA:acetyl-CoA acyltransferase (IJASA7COAAT), EC 2.3.1.16
   CoA + 3-Oxo-OPC4-CoA → Acetyl-CoA + (+)-7-Isojasmonic acid CoA  (cytoplasm)
   Genes: maker_Scaffold_53-snap-gene-0.110

18. (+)-7-isojasmonic acid synthesis (IJASA7S), EC 6.2.1.-
   H2O + (+)-7-Isojasmonic acid CoA → CoA + (+)-7-Isojasmonic acid  (cytoplasm)

19. (-)-Jasmonic acid isomerase (JASAI)
   (+)-7-Isojasmonic acid → (-)-Jasmonic acid  (cytoplasm)